KBase model GCF_000093085.1: Alternate Carbon Metabolism
Organism: [Bacillus] selenitireducens MLS10
6 reactions and 5 genes.
The model file names no subsystems; reactions are grouped by the subsystem or pathway that their identifiers have in BiGG, VMH, KEGG or MetaCyc, so a group may be only a fragment of its pathway.

1. Lactose galactohydrolase (rxn00816_c0), EC 3.2.1.108, 3.2.1.23
   H2O + LACT <-> D-Glucose + Galactose  (cytosol)
   Genes: BSEL_RS16305 and BSEL_RS02215

2. Acetyl-CoA:maltose O-acetyltransferase (rxn01133_c0), EC 2.3.1.79
   Acetyl-CoA + Maltose -> CoA + Acetyl-maltose  (cytosol)
   Genes: BSEL_RS14930

3. Arbutin 6-phosphate glucohydrolase (rxn08025_c0), EC 3.2.1.86
   H2O + Arbutin-6P <-> D-glucose-6-phosphate + Quinol  (cytosol)
   Genes: BSEL_RS01010

4. Glycolate oxidase (rxn08655_c0)
   Glycolate + Ubiquinone-8 <-> Glyoxalate + Ubiquinol-8  (cytosol)
   Genes: BSEL_RS12175

5. Glycolate oxidase (rxn08656_c0)
   Glycolate + Menaquinone 8 -> Glyoxalate + Menaquinol 8  (cytosol)
   Genes: BSEL_RS12175

6. Glycolate oxidase (rxn08657_c0)
   Glycolate + 2-Demethylmenaquinone 8 -> Glyoxalate + 2-Demethylmenaquinol 8  (cytosol)
   Genes: BSEL_RS12175